Gut microbiome atlas model msp_0258: Inositol phosphate metabolism
Organism: Firmicutes bacterium CAG:102 (metagenomic species pangenome msp_0258)
3 reactions.
The model file names no subsystems; reactions are grouped by the subsystem or pathway that their identifiers have in BiGG, VMH, KEGG or MetaCyc, so a group may be only a fragment of its pathway.

1. myo-Inositol 1-phosphate phosphahydrolase (rxn00881), EC 3.1.3.25
   H2O + Inositol 1-phosphate -> Phosphate + H+ + L-Inositol  (cytosol)

2. myo-Inositol 4-phosphate phosphahydrolase (rxn00882), EC 3.1.3.25
   H2O + Inositol 4-phosphate -> Phosphate + H+ + L-Inositol  (cytosol)

3. 2,4,6/3,5-Pentahydroxycyclohexanone hydro-lyase (rxn02007), EC 4.2.1.44
   2-Inosose -> H2O + DKDI  (cytosol)